phosphatidate biosynthesis (yeast) in Hyphomicrobium nitrativorans
Subsystem of Hyphomicrobium-nitrativorans (paromita98/RECONSTRUCTION-OF-GENOME-SCALE-METABOLIC-MODEL), a genome-scale metabolic model of Hyphomicrobium nitrativorans. It holds 18 reactions and 1 gene.

- H+ + NADH + Glycerone-phosphate => NAD + Glycerol-3-phosphate in the cytosol. sn-Glycerol-3-phosphate:NAD+ 2-oxidoreductase (EC 1.1.1.94), encoded by NC_022997_1_263557_264549.
- Acyl-CoA + 2-Acyl-sn-glycerol 3-phosphate => H+ + CoA + 1,2-diacyl-sn-glycerol 3-phosphate in the cytosol. Acyl-CoA:2-acyl-sn-glycerol-3-phosphate O-acyltransferase (EC 2.3.1.51), no gene assigned.
- H+ + Dodecanoyl-ACP + 1-dodecanoyl-sn-glycerol 3-phosphate => ACP + 1,2-didodecanoyl-sn-glycerol 3-phosphate in the cytosol. 1-tetradecanoyl-sn-glycerol 3-phosphate O-acyltransferase (n-C12:0) (EC 2.3.1.51), no gene assigned.
- H+ + Myristoyl-ACP + 1-tetradecanoyl-sn-glycerol 3-phosphate <=> ACP + 1,2-ditetradecanoyl-sn-glycerol 3-phosphate in the cytosol. 1-tetradecanoyl-sn-glycerol 3-phosphate O-acyltransferase (n-C14:0) (EC 2.3.1.51), no gene assigned.
- Tetradecenoyl-ACP + 1-tetradec-7-enoyl-sn-glycerol 3-phosphate => ACP + 1,2-ditetradec-7-enoyl-sn-glycerol 3-phosphate in the cytosol. 1-tetradec-7-enoyl-sn-glycerol 3-phosphate O-acyltransferase (n-C14:1) (EC 2.3.1.51), no gene assigned.
- Palmitoyl-ACP + 1-hexadecanoyl-sn-glycerol 3-phosphate => ACP + 1,2-dihexadecanoyl-sn-glycerol 3-phosphate in the cytosol. 1-hexadecanoyl-sn-glycerol 3-phosphate O-acyltransferase (n-C16:0) (EC 2.3.1.51), no gene assigned.
- Hexadecenoyl-ACP + 1-hexadec-9-enoyl-sn-glycerol 3-phosphate => ACP + 1,2-dihexadec-9-enoyl-sn-glycerol 3-phosphate in the cytosol. 1-hexadec-7-enoyl-sn-glycerol 3-phosphate O-acyltransferase (n-C16:1) (EC 2.3.1.51), no gene assigned.
- H+ + Octadecanoyl-ACP + 1-octadecanoyl-sn-glycerol 3-phosphate => ACP + 1,2-dioctadecanoyl-sn-glycerol 3-phosphate in the cytosol. 1-octadecanoyl-sn-glycerol 3-phosphate O-acyltransferase (n-C18:0) (EC 2.3.1.51), no gene assigned.
- Octadecenoyl-ACP + 1-octadec-11-enoyl-sn-glycerol 3-phosphate => ACP + 1,2-dioctadec-11-enoyl-sn-glycerol 3-phosphate in the cytosol. 1-octadec-7-enoyl-sn-glycerol 3-phosphate O-acyltransferase (n-C18:1) (EC 2.3.1.51), no gene assigned.
- Palmitoyl-CoA + 1-hexadecanoyl-sn-glycerol 3-phosphate => CoA + 1,2-dihexadecanoyl-sn-glycerol 3-phosphate in the cytosol. palmitoyl-1-acylglycerol-3-phosphate O-acyltransferase (EC 2.3.1.51), no gene assigned.
- H+ + Myristoyl-CoA + 1-tetradecanoyl-sn-glycerol 3-phosphate => CoA + 1,2-ditetradecanoyl-sn-glycerol 3-phosphate in the cytosol. myristoyl-1-acylglycerol-3-phosphate O-acyltransferase (EC 2.3.1.51), no gene assigned.
- H+ + strcoa + 1-octadecanoyl-sn-glycerol 3-phosphate => CoA + 1,2-dioctadecanoyl-sn-glycerol 3-phosphate in the cytosol. stearoyl-1-acylglycerol-3-phosphate O-acyltransferase (EC 2.3.1.51), no gene assigned.
- fa11coa + 1-isoheptadecanoyl-sn-glycerol 3-phosphate => H+ + CoA + 1,2-diisoheptadecanoyl-sn-glycerol 3-phosphate in the cytosol. isoheptadecanoyl-1-acylglycerol-3-phosphate O-acyltransferase (EC 2.3.1.51), no gene assigned.
- fa12coa + 1-anteisoheptadecanoyl-sn-glycerol 3-phosphate => H+ + CoA + 1,2-dianteisoheptadecanoyl-sn-glycerol 3-phosphate in the cytosol. anteisoheptadecanoyl-1-acylglycerol-3-phosphate O-acyltransferase (EC 2.3.1.51), no gene assigned.
- fa1coa + 1-isotetradecanoyl-sn-glycerol 3-phosphate => H+ + CoA + 1,2-diisotetradecanoyl-sn-glycerol 3-phosphate in the cytosol. isotetradecanoyl-1-acylglycerol-3-phosphate O-acyltransferase (EC 2.3.1.51), no gene assigned.
- fa3coa + 1-isopentadecanoyl-sn-glycerol 3-phosphate => H+ + CoA + 1,2-diisopentadecanoyl-sn-glycerol 3-phosphate in the cytosol. isopentadecanoyl-1-acylglycerol-3-phosphate O-acyltransferase (EC 2.3.1.51), no gene assigned.
- fa4coa + 1-anteisopentadecanoyl-sn-glycerol 3-phosphate => H+ + CoA + 1,2-dianteisopentadecanoyl-sn-glycerol 3-phosphate in the cytosol. anteisopentadecanoyl-1-acylglycerol-3-phosphate O-acyltransferase (EC 2.3.1.51), no gene assigned.
- fa6coa + 1-isohexadecanoyl-sn-glycerol 3-phosphate => H+ + CoA + 1,2-diisohexadecanoyl-sn-glycerol 3-phosphate in the cytosol. isohexadecanoyl-1-acylglycerol-3-phosphate O-acyltransferase (EC 2.3.1.51), no gene assigned.